Pathway: Metabolic pathways - Pendulispora albinea (part 1 of 5)
KEGG pathway palj01100
Organism: Pendulispora albinea (Prokaryotes > Bacteria > Myxococcota > Pendulispora)
Genes are placed on KEGG's reference pathway by orthology. The organism may not use every step.
Only part of this genome's gene assignments is listed here.
Class: Pathway map

[beta-Oxidation (module M00087, complete in this genome)]
Step 1: Palmitoyl-CoA <=> trans-Hexadec-2-enoyl-CoA. Reaction R01279.
Step 2: trans-Hexadec-2-enoyl-CoA <=> (S)-3-Hydroxyhexadecanoyl-CoA. (S)-3-Hydroxyhexadecanoyl-CoA <=> trans-Hexadec-2-enoyl-CoA + H2O (R04738, EC 4.2.1.17). Catalysed by 3-hydroxyacyl-CoA dehydrogenase / enoyl-CoA hydratase / 3-hydroxybutyryl-CoA epimerase: fadJ (LZC94_42045).
Step 3: (S)-3-Hydroxyhexadecanoyl-CoA <=> 3-Oxopalmitoyl-CoA. (S)-3-Hydroxyhexadecanoyl-CoA + NAD+ <=> 3-Oxopalmitoyl-CoA + NADH + H+ (R04737, EC 1.1.1.35). Catalysed by 3-hydroxyacyl-CoA dehydrogenase / enoyl-CoA hydratase / 3-hydroxybutyryl-CoA epimerase: fadJ.
Step 4: 3-Oxopalmitoyl-CoA <=> Tetradecanoyl-CoA + Acetyl-CoA. Reaction R03991.
Step 5: Tetradecanoyl-CoA <=> trans-Tetradec-2-enoyl-CoA. Reaction R03990.
Step 6: trans-Tetradec-2-enoyl-CoA <=> (S)-3-Hydroxytetradecanoyl-CoA. (S)-3-Hydroxytetradecanoyl-CoA <=> trans-Tetradec-2-enoyl-CoA + H2O (R04740, EC 4.2.1.17). Catalysed by 3-hydroxyacyl-CoA dehydrogenase / enoyl-CoA hydratase / 3-hydroxybutyryl-CoA epimerase: fadJ.
Step 7: (S)-3-Hydroxytetradecanoyl-CoA <=> 3-Oxotetradecanoyl-CoA. (S)-3-Hydroxytetradecanoyl-CoA + NAD+ <=> 3-Oxotetradecanoyl-CoA + NADH (R04739, EC 1.1.1.35). Catalysed by 3-hydroxyacyl-CoA dehydrogenase / enoyl-CoA hydratase / 3-hydroxybutyryl-CoA epimerase: fadJ.
Step 8: 3-Oxotetradecanoyl-CoA <=> Lauroyl-CoA + Acetyl-CoA. Reaction R03858.
Step 9: Lauroyl-CoA <=> 2-trans-Dodecenoyl-CoA. Reaction R03857.
Step 10: 2-trans-Dodecenoyl-CoA <=> (S)-3-Hydroxydodecanoyl-CoA. (S)-3-Hydroxydodecanoyl-CoA <=> 2-trans-Dodecenoyl-CoA + H2O (R04170, EC 4.2.1.17). Catalysed by 3-hydroxyacyl-CoA dehydrogenase / enoyl-CoA hydratase / 3-hydroxybutyryl-CoA epimerase: fadJ.
Step 11: (S)-3-Hydroxydodecanoyl-CoA <=> 3-Oxododecanoyl-CoA. (S)-3-Hydroxydodecanoyl-CoA + NAD+ <=> 3-Oxododecanoyl-CoA + NADH + H+ (R04741, EC 1.1.1.35). Catalysed by 3-hydroxyacyl-CoA dehydrogenase / enoyl-CoA hydratase / 3-hydroxybutyryl-CoA epimerase: fadJ.
Step 12: 3-Oxododecanoyl-CoA <=> Decanoyl-CoA + Acetyl-CoA. Reaction R04742.
Step 13: Decanoyl-CoA <=> trans-Dec-2-enoyl-CoA. Reaction R04754.
Step 14: trans-Dec-2-enoyl-CoA <=> (S)-Hydroxydecanoyl-CoA. (S)-Hydroxydecanoyl-CoA <=> trans-Dec-2-enoyl-CoA + H2O (R04744, EC 4.2.1.17). Catalysed by 3-hydroxyacyl-CoA dehydrogenase / enoyl-CoA hydratase / 3-hydroxybutyryl-CoA epimerase: fadJ.
Step 15: (S)-Hydroxydecanoyl-CoA <=> 3-Oxodecanoyl-CoA. Reaction R04743.
Step 16: 3-Oxodecanoyl-CoA <=> Octanoyl-CoA + Acetyl-CoA. Reaction R03778.
Step 17: Octanoyl-CoA <=> trans-Oct-2-enoyl-CoA. Reaction R03777.
Step 18: trans-Oct-2-enoyl-CoA <=> (S)-3-Hydroxyoctanoyl-CoA. (S)-3-Hydroxyoctanoyl-CoA <=> trans-Oct-2-enoyl-CoA + H2O (R04746, EC 4.2.1.17). Catalysed by 3-hydroxyacyl-CoA dehydrogenase / enoyl-CoA hydratase / 3-hydroxybutyryl-CoA epimerase: fadJ.
Step 19: (S)-3-Hydroxyoctanoyl-CoA <=> 3-Oxooctanoyl-CoA. (S)-3-Hydroxyoctanoyl-CoA + NAD+ <=> 3-Oxooctanoyl-CoA + NADH + H+ (R04745, EC 1.1.1.35). Catalysed by 3-hydroxyacyl-CoA dehydrogenase / enoyl-CoA hydratase / 3-hydroxybutyryl-CoA epimerase: fadJ.
Step 20: 3-Oxooctanoyl-CoA <=> Hexanoyl-CoA + Acetyl-CoA. Reaction R04747.
Step 21: Hexanoyl-CoA <=> trans-Hex-2-enoyl-CoA. Hexanoyl-CoA + FAD <=> trans-Hex-2-enoyl-CoA + FADH2 (R04751, EC 1.3.8.1). Catalysed by butyryl-CoA dehydrogenase: LZC94_10610.
Step 22: trans-Hex-2-enoyl-CoA <=> (S)-Hydroxyhexanoyl-CoA. (S)-Hydroxyhexanoyl-CoA <=> trans-Hex-2-enoyl-CoA + H2O (R04749, EC 4.2.1.17). Catalysed by 3-hydroxyacyl-CoA dehydrogenase / enoyl-CoA hydratase / 3-hydroxybutyryl-CoA epimerase: fadJ.
Step 23: (S)-Hydroxyhexanoyl-CoA <=> 3-Oxohexanoyl-CoA. (S)-Hydroxyhexanoyl-CoA + NAD+ <=> 3-Oxohexanoyl-CoA + NADH + H+ (R04748, EC 1.1.1.35). Catalysed by 3-hydroxyacyl-CoA dehydrogenase / enoyl-CoA hydratase / 3-hydroxybutyryl-CoA epimerase: fadJ.
Step 24: 3-Oxohexanoyl-CoA <=> Butanoyl-CoA + Acetyl-CoA. Reaction R01177.
Step 25: Butanoyl-CoA <=> Crotonoyl-CoA. Butanoyl-CoA + FAD <=> FADH2 + Crotonoyl-CoA (R01175, EC 1.3.8.1). Catalysed by butyryl-CoA dehydrogenase: LZC94_10610.
Step 26: Crotonoyl-CoA <=> (S)-3-Hydroxybutanoyl-CoA. (S)-3-Hydroxybutanoyl-CoA <=> Crotonoyl-CoA + H2O (R03026, EC 4.2.1.17). Catalysed by 3-hydroxyacyl-CoA dehydrogenase / enoyl-CoA hydratase / 3-hydroxybutyryl-CoA epimerase: fadJ.
Step 27: (S)-3-Hydroxybutanoyl-CoA <=> Acetoacetyl-CoA. (S)-3-Hydroxybutanoyl-CoA + NAD+ <=> Acetoacetyl-CoA + NADH + H+ (R01975, EC 1.1.1.35). Catalysed by 3-hydroxyacyl-CoA dehydrogenase / enoyl-CoA hydratase / 3-hydroxybutyryl-CoA epimerase: fadJ.
Step 28: Acetoacetyl-CoA <=> Acetyl-CoA. Reaction R00238.

[Pentose phosphate pathway (Pentose phosphate cycle) (module M00004, complete in this genome)]
Step 1: beta-D-Glucose 6-phosphate <=> D-Glucono-1,5-lactone 6-phosphate. beta-D-Glucose 6-phosphate + NADP+ <=> D-Glucono-1,5-lactone 6-phosphate + NADPH + H+ (R02736, EC 1.1.1.363, 1.1.1.49). Catalysed by glucose-6-phosphate 1-dehydrogenase: zwf (LZC94_20765), zwf (LZC94_23405). Alternatively: beta-D-Glucose 6-phosphate + NAD+ <=> D-Glucono-1,5-lactone 6-phosphate + NADH + H+ (R10907, EC 1.1.1.363). Catalysed by glucose-6-phosphate 1-dehydrogenase: zwf.
Step 2: D-Glucono-1,5-lactone 6-phosphate <=> 6-Phospho-D-gluconate. D-Glucono-1,5-lactone 6-phosphate + H2O <=> 6-Phospho-D-gluconate (R02035, EC 3.1.1.31). Catalysed by 6-phosphogluconolactonase: pgl (LZC94_23415).
Step 3: 6-Phospho-D-gluconate <=> D-Ribulose 5-phosphate. 6-Phospho-D-gluconate + NADP+ <=> D-Ribulose 5-phosphate + CO2 + NADPH + H+ (R01528, EC 1.1.1.44). Catalysed by 6-phosphogluconate dehydrogenase: gnd (LZC94_23400). Alternatively: 6-Phospho-D-gluconate + NAD+ <=> D-Ribulose 5-phosphate + CO2 + NADH + H+ (R10221, EC 1.1.1.343). Catalysed by 6-phosphogluconate dehydrogenase: gnd.
Step 4: D-Ribulose 5-phosphate <=> D-Xylulose 5-phosphate (R01529, EC 5.1.3.1). Catalysed by ribulose-phosphate 3-epimerase: rpe (LZC94_43585).
Step 5: From the product of step 3: D-Ribulose 5-phosphate <=> D-Ribose 5-phosphate. D-Ribose 5-phosphate <=> D-Ribulose 5-phosphate (R01056, EC 5.3.1.6). Catalysed by ribose 5-phosphate isomerase B: rpiB (LZC94_34725).
Step 6: D-Ribose 5-phosphate + D-Xylulose 5-phosphate <=> Sedoheptulose 7-phosphate + D-Glyceraldehyde 3-phosphate. Sedoheptulose 7-phosphate + D-Glyceraldehyde 3-phosphate <=> D-Ribose 5-phosphate + D-Xylulose 5-phosphate (R01641, EC 2.2.1.1). Catalysed by transketolase: LZC94_37010.
Step 7: Sedoheptulose 7-phosphate + D-Glyceraldehyde 3-phosphate <=> D-Erythrose 4-phosphate + D-Fructose 6-phosphate (R08575, EC 2.2.1.2). Catalysed by transaldolase: fsa (LZC94_39025).
Step 8: D-Erythrose 4-phosphate + D-Xylulose 5-phosphate <=> D-Fructose 6-phosphate + D-Glyceraldehyde 3-phosphate. D-Fructose 6-phosphate + D-Glyceraldehyde 3-phosphate <=> D-Erythrose 4-phosphate + D-Xylulose 5-phosphate (R01067, EC 2.2.1.1). Catalysed by transketolase: LZC94_37010.
Step 9: D-Fructose 6-phosphate <=> alpha-D-Glucose 6-phosphate. alpha-D-Glucose 6-phosphate <=> D-Fructose 6-phosphate (R13199, EC 5.3.1.9). Catalysed by glucose-6-phosphate isomerase: pgi (LZC94_40160).
Step 10: alpha-D-Glucose 6-phosphate <=> beta-D-Glucose 6-phosphate (R02739, EC 5.3.1.9). Catalysed by glucose-6-phosphate isomerase: pgi.

[De novo purine biosynthesis, PRPP + glutamine => IMP (module M00048, complete in this genome)]
Step 1: 5-Phospho-alpha-D-ribose 1-diphosphate + L-Glutamine <=> 5-Phosphoribosylamine. 5-Phosphoribosylamine + Diphosphate + L-Glutamate <=> L-Glutamine + 5-Phospho-alpha-D-ribose 1-diphosphate + H2O (R01072, EC 2.4.2.14). Catalysed by amidophosphoribosyltransferase: purF (LZC94_08485).
Step 2: 5-Phosphoribosylamine <=> 5'-Phosphoribosylglycinamide. ATP + 5-Phosphoribosylamine + Glycine <=> ADP + Orthophosphate + 5'-Phosphoribosylglycinamide (R04144, EC 6.3.4.13). Catalysed by phosphoribosylamine---glycine ligase: purD (LZC94_26905).
Step 3: 5'-Phosphoribosylglycinamide <=> 5'-Phosphoribosyl-N-formylglycinamide. 10-Formyltetrahydrofolate + 5'-Phosphoribosylglycinamide <=> Tetrahydrofolate + 5'-Phosphoribosyl-N-formylglycinamide (R04325, EC 2.1.2.2). Catalysed by phosphoribosylglycinamide formyltransferase 1: purN (LZC94_28125).
Step 4: 5'-Phosphoribosyl-N-formylglycinamide <=> 2-(Formamido)-N1-(5'-phosphoribosyl)acetamidine. ATP + 5'-Phosphoribosyl-N-formylglycinamide + L-Glutamine + H2O <=> ADP + Orthophosphate + 2-(Formamido)-N1-(5'-phosphoribosyl)acetamidine + L-Glutamate (R04463, EC 6.3.5.3). Catalysed by phosphoribosylformylglycinamidine synthase subunit PurS: purS (LZC94_42790); phosphoribosylformylglycinamidine synthase subunit PurQ / glutaminase: purQ (LZC94_04740).
Step 5: 2-(Formamido)-N1-(5'-phosphoribosyl)acetamidine <=> Aminoimidazole ribotide. ATP + 2-(Formamido)-N1-(5'-phosphoribosyl)acetamidine <=> ADP + Orthophosphate + Aminoimidazole ribotide (R04208, EC 6.3.3.1). Catalysed by phosphoribosylformylglycinamidine cyclo-ligase: purM (LZC94_28130).
Step 6: Aminoimidazole ribotide <=> 5-Carboxyamino-1-(5-phospho-D-ribosyl)imidazole. Reaction R07404.
Step 7: 5-Carboxyamino-1-(5-phospho-D-ribosyl)imidazole <=> 1-(5-Phospho-D-ribosyl)-5-amino-4-imidazolecarboxylate (R07405, EC 5.4.99.18). Catalysed by 5-(carboxyamino)imidazole ribonucleotide mutase: purE (LZC94_26445).
Step 8: 1-(5-Phospho-D-ribosyl)-5-amino-4-imidazolecarboxylate <=> 1-(5'-Phosphoribosyl)-5-amino-4-(N-succinocarboxamide)-imidazole. Reaction R04591.
Step 9: 1-(5'-Phosphoribosyl)-5-amino-4-(N-succinocarboxamide)-imidazole <=> 1-(5'-Phosphoribosyl)-5-amino-4-imidazolecarboxamide. 1-(5'-Phosphoribosyl)-5-amino-4-(N-succinocarboxamide)-imidazole <=> Fumarate + 1-(5'-Phosphoribosyl)-5-amino-4-imidazolecarboxamide (R04559, EC 4.3.2.2). Catalysed by adenylosuccinate lyase: purB (LZC94_42065).
Step 10: 1-(5'-Phosphoribosyl)-5-amino-4-imidazolecarboxamide <=> 1-(5'-Phosphoribosyl)-5-formamido-4-imidazolecarboxamide. 10-Formyltetrahydrofolate + 1-(5'-Phosphoribosyl)-5-amino-4-imidazolecarboxamide <=> Tetrahydrofolate + 1-(5'-Phosphoribosyl)-5-formamido-4-imidazolecarboxamide (R04560, EC 2.1.2.3). Catalysed by phosphoribosylaminoimidazolecarboxamide formyltransferase / IMP cyclohydrolase: purH (LZC94_26345).
Step 11: 1-(5'-Phosphoribosyl)-5-formamido-4-imidazolecarboxamide <=> IMP. IMP + H2O <=> 1-(5'-Phosphoribosyl)-5-formamido-4-imidazolecarboxamide (R01127, EC 3.5.4.10). Catalysed by phosphoribosylaminoimidazolecarboxamide formyltransferase / IMP cyclohydrolase: purH.

[Glycolysis (Embden-Meyerhof pathway), glucose => pyruvate (module M00001, complete in this genome)]
Step 1: alpha-D-Glucose <=> alpha-D-Glucose 6-phosphate. ATP + alpha-D-Glucose <=> ADP + alpha-D-Glucose 6-phosphate (R01786, EC 2.7.1.2). Catalysed by glucokinase: glk (LZC94_23435).
Step 2: alpha-D-Glucose 6-phosphate <=> D-Fructose 6-phosphate. Reaction R13199 (pgi), as in step 9 of module M00004.
Step 3: D-Fructose 6-phosphate <=> D-Fructose 1,6-bisphosphate. ATP + D-Fructose 6-phosphate <=> ADP + D-Fructose 1,6-bisphosphate (R00756, EC 2.7.1.11). Catalysed by ATP-dependent phosphofructokinase / diphosphate-dependent phosphofructokinase: LZC94_42710.
Step 4: D-Fructose 1,6-bisphosphate <=> Glycerone phosphate + D-Glyceraldehyde 3-phosphate. Reaction R01068.
Step 5: Glycerone phosphate <=> D-Glyceraldehyde 3-phosphate. D-Glyceraldehyde 3-phosphate <=> Glycerone phosphate (R01015, EC 5.3.1.1). Catalysed by triosephosphate isomerase (TIM): tpiA (LZC94_08970).
Step 6: D-Glyceraldehyde 3-phosphate <=> 3-Phospho-D-glyceroyl phosphate. D-Glyceraldehyde 3-phosphate + Orthophosphate + NAD+ <=> 3-Phospho-D-glyceroyl phosphate + NADH + H+ (R01061, EC 1.2.1.12). Catalysed by glyceraldehyde 3-phosphate dehydrogenase (phosphorylating): gap (LZC94_08980), gap (LZC94_13680).
Step 7: 3-Phospho-D-glyceroyl phosphate <=> 3-Phospho-D-glycerate. Reaction R01512.
Step 8: 3-Phospho-D-glycerate <=> 2-Phospho-D-glycerate. 2-Phospho-D-glycerate <=> 3-Phospho-D-glycerate (R01518, EC 5.4.2.12). Catalysed by 2,3-bisphosphoglycerate-independent phosphoglycerate mutase: gpmI (LZC94_41875).
Step 9: 2-Phospho-D-glycerate <=> Phosphoenolpyruvate. 2-Phospho-D-glycerate <=> Phosphoenolpyruvate + H2O (R00658, EC 4.2.1.11). Catalysed by enolase 1/2/3: eno (LZC94_18055).
Step 10: Phosphoenolpyruvate <=> Pyruvate. ATP + Pyruvate <=> ADP + Phosphoenolpyruvate (R00200, EC 2.7.1.40). Catalysed by pyruvate kinase: pyk (LZC94_34685).

[Citrate cycle, first carbon oxidation, oxaloacetate => 2-oxoglutarate (module M00010, complete in this genome)]
Step 1: Oxaloacetate + Acetyl-CoA <=> Citrate. Citrate + CoA <=> Acetyl-CoA + H2O + Oxaloacetate (R00351, EC 2.3.3.1, 2.3.3.5). Catalysed by citrate synthase: LZC94_07505; 2-methylcitrate synthase: prpC (LZC94_41275).
Step 2: Citrate <=> Isocitrate. Citrate <=> cis-Aconitate + H2O (R01325, EC 4.2.1.3). Catalysed by aconitate hydratase A / 2-methylisocitrate dehydratase: acnA (LZC94_04430). Then: Isocitrate <=> cis-Aconitate + H2O (R01900, EC 4.2.1.3). Catalysed by aconitate hydratase A / 2-methylisocitrate dehydratase: acnA. Alternatively: Citrate <=> Isocitrate (R01324, EC 4.2.1.3). Catalysed by aconitate hydratase A / 2-methylisocitrate dehydratase: acnA.
Step 3: Isocitrate <=> 2-Oxoglutarate. Isocitrate + NADP+ <=> Oxalosuccinate + NADPH + H+ (R01899, EC 1.1.1.42). Catalysed by isocitrate dehydrogenase: icd (LZC94_08390). Then: Oxalosuccinate <=> 2-Oxoglutarate + CO2 (R00268, EC 1.1.1.42). Catalysed by isocitrate dehydrogenase: icd. Alternatively: Isocitrate + NADP+ <=> 2-Oxoglutarate + CO2 + NADPH + H+ (R00267, EC 1.1.1.42). Catalysed by isocitrate dehydrogenase: icd.

[Cobalamin biosynthesis, cobyrinate a,c-diamide => cobalamin (module M00122, complete in this genome)]
Step 1: Cob(II)yrinate a,c diamide <=> Adenosyl cobyrinate a,c diamide. 2 ATP + 2 Cob(II)yrinate a,c diamide + [Reduced NADPH---hemoprotein reductase] <=> 2 Triphosphate + 2 Adenosyl cobyrinate a,c diamide + [Oxidized NADPH---hemoprotein reductase] (R12184, EC 2.5.1.17). Catalysed by cob(I)alamin adenosyltransferase: cobO (LZC94_47520).
Step 2: Adenosyl cobyrinate a,c diamide <=> Adenosyl cobyrinate hexaamide. Reaction R05225.
Step 3: Adenosyl cobyrinate hexaamide <=> Adenosyl cobinamide. ATP + Adenosyl cobyrinate hexaamide + (R)-1-Aminopropan-2-ol <=> ADP + Orthophosphate + Adenosyl cobinamide (R07302, EC 6.3.1.10). Catalysed by adenosylcobinamide-phosphate synthase: cbiB (LZC94_47540).
Step 4: Adenosyl cobinamide <=> Adenosyl cobinamide phosphate. Adenosyl cobinamide + ATP <=> Adenosyl cobinamide phosphate + ADP (R05221, EC 2.7.1.156). Catalysed by adenosylcobinamide kinase / adenosylcobinamide-phosphate guanylyltransferase: LZC94_47535. Alternatively: Adenosyl cobinamide + GTP <=> Adenosyl cobinamide phosphate + GDP (R06558, EC 2.7.1.156). Catalysed by adenosylcobinamide kinase / adenosylcobinamide-phosphate guanylyltransferase: LZC94_47535.
Alternative to steps 3-4: Adenosyl cobyrinate hexaamide <=> Adenosyl cobinamide phosphate. Adenosyl cobyrinate hexaamide + D-1-Aminopropan-2-ol O-phosphate + ATP <=> Adenosyl cobinamide phosphate + ADP + Orthophosphate (R06529, EC 6.3.1.10). Catalysed by adenosylcobinamide-phosphate synthase: cbiB.
Step 5: Adenosyl cobinamide phosphate <=> Adenosine-GDP-cobinamide. Adenosyl cobinamide phosphate + GTP <=> Adenosine-GDP-cobinamide + Diphosphate (R05222, EC 2.7.7.62). Catalysed by adenosylcobinamide kinase / adenosylcobinamide-phosphate guanylyltransferase: LZC94_47535.
Step 6: New starting compound: Dimethylbenzimidazole <=> N1-(5-Phospho-alpha-D-ribosyl)-5,6-dimethylbenzimidazole. Nicotinate D-ribonucleotide + Dimethylbenzimidazole <=> Nicotinate + N1-(5-Phospho-alpha-D-ribosyl)-5,6-dimethylbenzimidazole + H+ (R04148, EC 2.4.2.21). Catalysed by nicotinate-nucleotide--dimethylbenzimidazole phosphoribosyltransferase: bluB (LZC94_47555).
Step 7: N1-(5-Phospho-alpha-D-ribosyl)-5,6-dimethylbenzimidazole <=> alpha-Ribazole. Reaction R04594.
Step 8: Adenosine-GDP-cobinamide + alpha-Ribazole <=> Cobamide coenzyme. Reaction R05223.

[Glyoxylate cycle (module M00012, complete in this genome)]
Step 1: Acetyl-CoA + Oxaloacetate <=> Citrate. Reaction R00351 (LZC94_07505, prpC), as in step 1 of module M00010.
Step 2: Citrate <=> cis-Aconitate. Reaction R01325 (acnA), as in step 2 of module M00010.
Step 3: cis-Aconitate <=> Isocitrate. Reaction R01900 (acnA), as in step 2 of module M00010.
Step 4: Isocitrate <=> Glyoxylate. Isocitrate <=> Succinate + Glyoxylate (R00479, EC 4.1.3.1). Catalysed by isocitrate/methylisocitrate lyase: aceA (LZC94_25170).
Step 5: Acetyl-CoA + Glyoxylate <=> (S)-Malate. (S)-Malate + CoA <=> Acetyl-CoA + H2O + Glyoxylate (R00472, EC 2.3.3.9). Catalysed by malate synthase: aceB (LZC94_25175).
Step 6: (S)-Malate <=> Oxaloacetate. (S)-Malate + NAD+ <=> Oxaloacetate + NADH + H+ (R00342, EC 1.1.1.37). Catalysed by malate dehydrogenase: mdh (LZC94_08395).

[Lysine biosynthesis, succinyl-DAP pathway, aspartate => lysine (module M00016, complete in this genome)]
Step 1: L-Aspartate <=> 4-Phospho-L-aspartate. ATP + L-Aspartate <=> ADP + 4-Phospho-L-aspartate (R00480, EC 2.7.2.4). Catalysed by aspartate kinase: LZC94_04370.
Step 2: 4-Phospho-L-aspartate <=> L-Aspartate 4-semialdehyde. Reaction R02291.
Step 3: L-Aspartate 4-semialdehyde <=> (2S,4S)-4-Hydroxy-2,3,4,5-tetrahydrodipicolinate. Reaction R10147.
Step 4: (2S,4S)-4-Hydroxy-2,3,4,5-tetrahydrodipicolinate <=> 2,3,4,5-Tetrahydrodipicolinate. 2,3,4,5-Tetrahydrodipicolinate + NAD+ + H2O <=> (2S,4S)-4-Hydroxy-2,3,4,5-tetrahydrodipicolinate + NADH + H+ (R04198, EC 1.17.1.8). Catalysed by 4-hydroxy-tetrahydrodipicolinate reductase: dapB (LZC94_38275), dapB (LZC94_47815). Alternatively: 2,3,4,5-Tetrahydrodipicolinate + NADP+ + H2O <=> (2S,4S)-4-Hydroxy-2,3,4,5-tetrahydrodipicolinate + NADPH + H+ (R04199, EC 1.17.1.8). Catalysed by 4-hydroxy-tetrahydrodipicolinate reductase: dapB.
Step 5: 2,3,4,5-Tetrahydrodipicolinate <=> N-Succinyl-2-L-amino-6-oxoheptanedioate. Reaction R04365.
Step 6: N-Succinyl-2-L-amino-6-oxoheptanedioate <=> N-Succinyl-LL-2,6-diaminoheptanedioate. Reaction R04475.
Step 7: N-Succinyl-LL-2,6-diaminoheptanedioate <=> LL-2,6-Diaminoheptanedioate. N-Succinyl-LL-2,6-diaminoheptanedioate + H2O <=> Succinate + LL-2,6-Diaminoheptanedioate (R02734, EC 3.5.1.18). Catalysed by succinyl-diaminopimelate desuccinylase: dapE (LZC94_08435).
Step 8: LL-2,6-Diaminoheptanedioate <=> meso-2,6-Diaminoheptanedioate (R02735, EC 5.1.1.7). Catalysed by diaminopimelate epimerase: dapF (LZC94_43355).
Step 9: meso-2,6-Diaminoheptanedioate <=> L-Lysine. meso-2,6-Diaminoheptanedioate <=> L-Lysine + CO2 (R00451, EC 4.1.1.20). Catalysed by diaminopimelate decarboxylase: lysA (LZC94_34690).

[Lysine biosynthesis, mediated by LysW, 2-aminoadipate => lysine (module M00031, complete in this genome)]
Step 1: L-2-Aminoadipate <=> LysW-gamma-L-alpha-aminoadipate. L-2-Aminoadipate + alpha-Aminoadipate carrier protein LysW + ATP <=> LysW-gamma-L-alpha-aminoadipate + ADP + Orthophosphate (R09775, EC 6.3.2.43). Catalysed by [lysine-biosynthesis-protein LysW]---L-2-aminoadipate ligase: lysX (LZC94_37065).
Step 2: LysW-gamma-L-alpha-aminoadipate <=> LysW-gamma-L-alpha-aminoadipyl 6-phosphate. LysW-gamma-L-alpha-aminoadipate + ATP <=> LysW-gamma-L-alpha-aminoadipyl 6-phosphate + ADP (R09776, EC 2.7.2.17). Catalysed by [amino group carrier protein]-L-2-aminoadipate/L-glutamate 6-kinase: LZC94_37055.
Step 3: LysW-gamma-L-alpha-aminoadipyl 6-phosphate <=> LysW-gamma-L-alpha-aminoadipate 6-semialdehyde. LysW-gamma-L-alpha-aminoadipyl 6-phosphate + NADPH + H+ <=> LysW-gamma-L-alpha-aminoadipate 6-semialdehyde + NADP+ + Orthophosphate (R09777, EC 1.2.1.103). Catalysed by [amino group carrier protein]-6-phospho-L-2-aminoadipate/5-phospho-L-glutamate reductase: argC (LZC94_26530), argC (LZC94_37060).
Step 4: LysW-gamma-L-alpha-aminoadipate 6-semialdehyde <=> LysW-gamma-L-lysine. LysW-gamma-L-alpha-aminoadipate 6-semialdehyde + L-Glutamate <=> LysW-gamma-L-lysine + 2-Oxoglutarate (R09778, EC 2.6.1.118). Catalysed by [amino-group carrier protein]-gamma-(L-lysyl/L-ornithyl)-L-glutamate aminotransferase: LZC94_04800.
Step 5: LysW-gamma-L-lysine <=> L-Lysine. LysW-gamma-L-lysine + H2O <=> L-Lysine + alpha-Aminoadipate carrier protein LysW (R09779, EC 3.5.1.130). Catalysed by [amino group carrier protein]-lysine/ornithine hydrolase: LZC94_37050.

[Citrate cycle, second carbon oxidation, 2-oxoglutarate => oxaloacetate (module M00011, complete in this genome)]
Step 1: 2-Oxoglutarate + Enzyme N6-(lipoyl)lysine => [Dihydrolipoyllysine-residue succinyltransferase] S-succinyldihydrolipoyllysine. Reaction R00621 then R03316 or R01700.
Step 2: [Dihydrolipoyllysine-residue succinyltransferase] S-succinyldihydrolipoyllysine => Succinyl-CoA + Enzyme N6-(dihydrolipoyl)lysine. Reaction R02570.
Step 3: Enzyme N6-(dihydrolipoyl)lysine <=> Enzyme N6-(lipoyl)lysine. Enzyme N6-(dihydrolipoyl)lysine + NAD+ <=> Enzyme N6-(lipoyl)lysine + NADH + H+ (R07618, EC 1.8.1.4). Catalysed by dihydrolipoyl dehydrogenase: lpdA (LZC94_16640).
Alternative to steps 1-2: 2-Oxoglutarate <=> Succinyl-CoA. 2 Reduced ferredoxin + Succinyl-CoA + CO2 + 2 H+ <=> 2 Oxidized ferredoxin + 2-Oxoglutarate + CoA (R01197, EC 1.2.7.11, 1.2.7.3). Catalysed by 2-oxoglutarate/2-oxoacid ferredoxin oxidoreductase subunit alpha: LZC94_36985; 2-oxoglutarate/2-oxoacid ferredoxin oxidoreductase subunit beta: LZC94_36990.
Step 4: Succinyl-CoA <=> Succinate. ATP + Succinate + CoA <=> ADP + Orthophosphate + Succinyl-CoA (R00405, EC 6.2.1.5). Catalysed by succinyl-CoA synthetase alpha subunit: sucD (LZC94_08405); succinyl-CoA synthetase beta subunit: sucC (LZC94_08400).
Step 5: Succinate <=> Fumarate. Reaction R02164.
Step 6: Fumarate <=> (S)-Malate. (S)-Malate <=> Fumarate + H2O (R01082, EC 4.2.1.2). Catalysed by fumarate hydratase, class II: fumC (LZC94_04425).
Step 7: (S)-Malate <=> Oxaloacetate. Reaction R00342 (mdh), as in step 6 of module M00012.

[NAD biosynthesis, aspartate => quinolinate => NAD (module M00115, complete in this genome)]
Step 1: L-Aspartate <=> Iminoaspartate. L-Aspartate + Oxygen <=> Iminoaspartate + Hydrogen peroxide (R00481, EC 1.4.3.16). Catalysed by L-aspartate oxidase: nadB (LZC94_25710).
Step 2: Iminoaspartate <=> Quinolinate. Quinolinate + 2 H2O + Orthophosphate <=> Iminoaspartate + Glycerone phosphate (R04292, EC 2.5.1.72). Catalysed by quinolinate synthase: nadA (LZC94_34600).
Step 3: Quinolinate <=> Nicotinate D-ribonucleotide. Nicotinate D-ribonucleotide + Diphosphate + CO2 <=> Quinolinate + 5-Phospho-alpha-D-ribose 1-diphosphate (R03348, EC 2.4.2.19). Catalysed by nicotinate-nucleotide pyrophosphorylase (carboxylating): nadC (LZC94_31640).
Step 4: Nicotinate D-ribonucleotide <=> Deamino-NAD+. ATP + Nicotinate D-ribonucleotide <=> Diphosphate + Deamino-NAD+ (R03005, EC 2.7.7.18). Catalysed by nicotinate-nucleotide adenylyltransferase: nadD (LZC94_03590).
Step 5: Deamino-NAD+ <=> NAD+. ATP + Deamino-NAD+ + L-Glutamine + H2O <=> AMP + Diphosphate + NAD+ + L-Glutamate (R00257, EC 6.3.5.1). Catalysed by NAD+ synthase (glutamine-hydrolysing): nadE (LZC94_35000).

[Methylcitrate cycle (module M00982, complete in this genome)]
Step 1: Oxaloacetate + Propanoyl-CoA <=> 2-Methylcitrate. 2-Methylcitrate + CoA <=> Propanoyl-CoA + Oxaloacetate + H2O (R00931, EC 2.3.3.5). Catalysed by 2-methylcitrate synthase: prpC.
Step 2: 2-Methylcitrate <=> 2-Methyl-trans-aconitate. Reaction R11263.
Step 3: 2-Methyl-trans-aconitate <=> (Z)-But-2-ene-1,2,3-tricarboxylate. Reaction R11264.
Step 4: (Z)-But-2-ene-1,2,3-tricarboxylate <=> (2S,3R)-3-Hydroxybutane-1,2,3-tricarboxylate. (2S,3R)-3-Hydroxybutane-1,2,3-tricarboxylate <=> (Z)-But-2-ene-1,2,3-tricarboxylate + H2O (R04425, EC 4.2.1.99). Catalysed by aconitate hydratase A / 2-methylisocitrate dehydratase: acnA.
Step 5: (2S,3R)-3-Hydroxybutane-1,2,3-tricarboxylate <=> Succinate. (2S,3R)-3-Hydroxybutane-1,2,3-tricarboxylate <=> Pyruvate + Succinate (R00409, EC 4.1.3.30). Catalysed by isocitrate/methylisocitrate lyase: aceA; methylisocitrate lyase: prpB (LZC94_41280).
Step 6: Succinate <=> Fumarate. Reaction R02164.
Step 7: Fumarate <=> (S)-Malate. Reaction R01082 (fumC), as in step 6 of module M00011.
Step 8: (S)-Malate <=> Oxaloacetate. Reaction R00342 (mdh), as in step 6 of module M00012.

[Pyrimidine degradation, uracil => beta-alanine, thymine => 3-aminoisobutanoate (module M00046, complete in this genome)]
Step 1: Uracil <=> 5,6-Dihydrouracil. 5,6-Dihydrouracil + NAD+ <=> Uracil + NADH + H+ (R00977, EC 1.3.1.1). Catalysed by dihydropyrimidine dehydrogenase (NAD+) subunit PreA: preA (LZC94_20875).
Step 2: 5,6-Dihydrouracil <=> 3-Ureidopropionate. 5,6-Dihydrouracil + H2O <=> 3-Ureidopropionate (R02269, EC 3.5.2.2). Catalysed by dihydropyrimidinase: hydA (LZC94_20865).
Step 3: 3-Ureidopropionate <=> beta-Alanine. Reaction R00905.
Step 4: New starting compound: Thymine <=> (R)-5,6-Dihydrothymine. (R)-5,6-Dihydrothymine + NAD+ <=> Thymine + NADH + H+ (R11026, EC 1.3.1.1). Catalysed by dihydropyrimidine dehydrogenase (NAD+) subunit PreA: preA.
Step 5: (R)-5,6-Dihydrothymine <=> (R)-3-Ureidoisobutyrate. (R)-5,6-Dihydrothymine + H2O <=> (R)-3-Ureidoisobutyrate (R03055, EC 3.5.2.2). Catalysed by dihydropyrimidinase: hydA.
Step 6: (R)-3-Ureidoisobutyrate <=> (R)-3-Amino-2-methylpropanoate. Reaction R04666.

[Biotin biosynthesis, pimeloyl-ACP/CoA => biotin (module M00123, complete in this genome)]
Step 1: Pimeloyl-[acyl-carrier protein] <=> 8-Amino-7-oxononanoate. Pimeloyl-[acyl-carrier protein] + L-Alanine <=> 8-Amino-7-oxononanoate + Acyl-carrier protein + CO2 (R10124, EC 2.3.1.47). Catalysed by 8-amino-7-oxononanoate synthase: LZC94_25935, LZC94_43380.
Step 2: New starting compound: Pimeloyl-CoA <=> 8-Amino-7-oxononanoate. Pimeloyl-CoA + L-Alanine <=> 8-Amino-7-oxononanoate + CoA + CO2 (R03210, EC 2.3.1.47). Catalysed by 8-amino-7-oxononanoate synthase: LZC94_25935, LZC94_43380.
Step 3: 8-Amino-7-oxononanoate <=> 7,8-Diaminononanoate. S-Adenosyl-L-methionine + 8-Amino-7-oxononanoate <=> S-Adenosyl-4-methylthio-2-oxobutanoate + 7,8-Diaminononanoate (R03231, EC 2.6.1.62). Catalysed by adenosylmethionine---8-amino-7-oxononanoate aminotransferase: bioA (LZC94_27040).
Step 4: 7,8-Diaminononanoate <=> Dethiobiotin. Reaction R03182.
Step 5: Dethiobiotin <=> Biotin. Dethiobiotin + Sulfur donor + 2 S-Adenosyl-L-methionine + 2 e- + 2 H+ <=> Biotin + 2 L-Methionine + 2 5'-Deoxyadenosine (R01078, EC 2.8.1.6). Catalysed by biotin synthase: bioB (LZC94_22415).

[C5 isoprenoid biosynthesis, mevalonate pathway (module M00095, complete in this genome)]
Step 1: Acetyl-CoA <=> Acetoacetyl-CoA. Reaction R00238.
Step 2: Acetoacetyl-CoA + Acetyl-CoA <=> (S)-3-Hydroxy-3-methylglutaryl-CoA. Reaction R01978.
Step 3: (S)-3-Hydroxy-3-methylglutaryl-CoA <=> (R)-Mevalonate. Reaction R02082.
Step 4: (R)-Mevalonate <=> (R)-5-Phosphomevalonate. ATP + (R)-Mevalonate <=> ADP + (R)-5-Phosphomevalonate (R02245, EC 2.7.1.36). Catalysed by mevalonate kinase: mvk (LZC94_12450), mvk (LZC94_19940), mvk (LZC94_22165).
Step 5: (R)-5-Phosphomevalonate <=> (R)-5-Diphosphomevalonate. ATP + (R)-5-Phosphomevalonate <=> ADP + (R)-5-Diphosphomevalonate (R03245, EC 2.7.4.2). Catalysed by phosphomevalonate kinase: LZC94_22155.
Step 6: (R)-5-Diphosphomevalonate <=> Isopentenyl diphosphate. ATP + (R)-5-Diphosphomevalonate <=> ADP + Orthophosphate + Isopentenyl diphosphate + CO2 (R01121, EC 4.1.1.33). Catalysed by diphosphomevalonate decarboxylase: mvaD (LZC94_19955), mvaD (LZC94_22160).
Step 7: Isopentenyl diphosphate <=> Dimethylallyl diphosphate (R01123, EC 5.3.3.2). Catalysed by isopentenyl-diphosphate Delta-isomerase: fni (LZC94_19945), fni (LZC94_22175).

[Leucine biosynthesis, 2-oxoisovalerate => 2-oxoisocaproate (module M00432, complete in this genome)]
Step 1: 3-Methyl-2-oxobutanoic acid + Acetyl-CoA <=> alpha-Isopropylmalate. alpha-Isopropylmalate + CoA <=> Acetyl-CoA + 3-Methyl-2-oxobutanoic acid + H2O (R01213, EC 2.3.3.13). Catalysed by 2-isopropylmalate synthase: LZC94_07330.
